Cardiolipin Biosynthesis CL(13:0/i-15:0/i-15:0/i-19:0) (SMP0197911)

Organism: Homo sapiens
Category: Metabolite Pathway / Metabolic

Summary:
Cardiolipin (CL) is an important component of the inner mitochondrial membrane where it constitutes about 20% of the total lipid composition. It is essential for the optimal function of numerous enzymes that are involved in mitochondrial energy metabolism (Wikipedia). Cardiolipin biosynthesis occurs mainly in the mitochondria, but there also exists an alternative synthesis route for CDP-diacylglycerol that takes place in the endoplasmic reticulum. This second route may supplement this pathway. All membrane-localized enzymes are coloured dark green in the image. First, dihydroxyacetone phosphate (or glycerone phosphate) from glycolysis is used by the cytosolic enzyme glycerol-3-phosphate dehydrogenase [NAD(+)] to synthesize sn-glycerol 3-phosphate. Second, the mitochondrial outer membrane enzyme glycerol-3-phosphate acyltransferase esterifies an acyl-group to the sn-1 position of sn-glycerol 3-phosphate to form 1-acyl-sn-glycerol 3-phosphate (lysophosphatidic acid or LPA). Third, the enzyme 1-acyl-sn-glycerol-3-phosphate acyltransferase converts LPA into phosphatidic acid (PA or 1,2-diacyl-sn-glycerol 3-phosphate) by esterifying an acyl-group to the sn-2 position of the glycerol backbone. PA is then transferred to the inner mitochondrial membrane to continue cardiolipin synthesis. Fourth, magnesium-dependent phosphatidate cytidylyltransferase catalyzes the conversion of PA into CDP-diacylglycerol. Fifth, CDP-diacylglycerol--glycerol-3-phosphate 3-phosphatidyltransferase synthesizes phosphatidylglycerophosphate (PGP). Sixth, phosphatidylglycerophosphatase and protein-tyrosine phosphatase dephosphorylates PGP to form phosphatidylglycerol (PG). Last, cardiolipin synthase catalyzes the synthesis of cardiolipin by transferring a phosphatidyl group from a second CDP-diacylglycerol to PG. It requires a divalent metal cation cofactor.

Reactions among these elements:
1. Dihydroxyacetone phosphate + NADH => Glycerol 3-phosphate + NAD; catalysed by Glycerol-3-phosphate dehydrogenase [NAD(+)], cytoplasmic (GPD1)

Proteins:
Glycerol-3-phosphate dehydrogenase [NAD(+)], cytoplasmic (GPD1, P21695); 1-Acyl-sn-glycerol-3-phosphate acyltransferase epsilon (AGPAT5, Q9NUQ2); Phosphatidate cytidylyltransferase 2 (CDS2, O95674); CDP-diacylglycerol--glycerol-3-phosphate 3-phosphatidyltransferase, mitochondrial (PGS1, Q32NB8); Phosphatidylglycerophosphatase and protein-tyrosine phosphatase 1 (PTPMT1, Q8WUK0); Cardiolipin synthase (CRLS1, Q9UJA2); Glycerol-3-phosphate acyltransferase

Genes in the diagram:
GPAM

Metabolites:
CDP-DG(i-15:0/i-19:0); Coenzyme A; Cytidine monophosphate; Cytidine triphosphate; Dihydroxyacetone phosphate; Glycerol 3-phosphate; Hydrogen Ion; Isopentadecanoyl-CoA; NAD; NADH; PG(16:0/16:0); Phosphate; Pyrophosphate; Tridecanoyl-CoA; Water

References:
PMID 16678169, PMID 21173190, PMID 22409430, PMID 18238778, PMID 16460752, PMID 24549054, PMID 7772607, PMID 14702039, PMID 17974005